AGORA2 Acinetobacter baumannii IS 235: Vitamin B12 metabolism
Organism: Acinetobacter baumannii IS 235
13 reactions and 7 genes.

1. Cobinamide adenyltransferase (CBIAT), EC 2.5.1.17
   ATP + Cobinamide + H+ <=> Adenosyl cobinamide + triphosphate(5-)  (cytosol)

2. Adenosyl cobinamide kinase (ADOCBIK), EC 2.7.1.156
   Adenosyl cobinamide + ATP => Adenosyl cobinamide phosphate + ADP + H+  (cytosol)
   Genes: ACINIS235_RS21805

3. Adenosyl cobinamide phosphate guanyltransferase (ACBIPGT), EC 2.7.1.156
   Adenosyl cobinamide phosphate + GTP + H+ => Adenosine-GDP-cobinamide + Diphosphate  (cytosol)
   Genes: 903905.3.3466_35.peg

4. Adenosylcobalamin 5-phosphate synthase (ADOCBLS), EC 3.1.3.73
   Adenosine-GDP-cobinamide + N1-(alpha-D-ribosyl)-5,6-dimethylbenzimidazole => Adenosylcobalamin + GMP + H+  (cytosol)
   Genes: 903905.3.3470_37.peg

5. Adenosyl cobinamide kinase (GTP) (ADOCBIK2), EC 2.7.1.156
   Adenosyl cobinamide + GTP => Adenosyl cobinamide phosphate + GDP + H+  (cytosol)
   Genes: ACINIS235_RS21805

6. Oxygen Independent coproporphyrinogen-III oxidase (CPPPGO2), EC 1.3.99.22
   2 S-Adenosyl-L-methionine + Coproporphyrinogen III => 2 CO2 + 2 5-Deoxyadenosine + 2 L-methionine + Protoporphyrinogen IX  (cytosol)

7. protoporphyrinogen oxidase (anaerobic) (PPPGO3), EC 1.3.3.4
   3 Fumarate + Protoporphyrinogen IX => Protoporphyrin + 3 Succinate  (cytosol)

8. cob(I)yrinic acid a,c-diamide adenosyltransferase (CYRDAAT), EC 2.5.1.17
   ATP + Cob(I)yrinate a,c diamide + H+ => Adenosyl cobyrinate diamide + triphosphate(5-)  (cytosol)
   Genes: 903905.3.1727_31.peg

9. alpha-ribazole 5-phosphate phosphatase (RZ5PP), EC 3.1.3.-
   N1-(5-Phospho-alpha-D-ribosyl)-5,6-dimethylbenzimidazole + H2O => phosphate + N1-(alpha-D-ribosyl)-5,6-dimethylbenzimidazole  (cytosol)
   Genes: ACINIS235_RS21815

10. S adenosyl L methionine uroporphyrinogen III C methyltransferase (UPP3MT3)
   S-Adenosyl-L-methionine + Uroporphyrinogen III <=> S-Adenosyl-L-homocysteine + H+ + Precorrin 1  (cytosol)
   Genes: ACINIS235_RS08860

11. S adenosyl L methionine precorrin 1 C methyltransferase (P1CM)
   S-Adenosyl-L-methionine + Precorrin 1 <=> S-Adenosyl-L-homocysteine + dihydrosirohydrochlorin  (cytosol)
   Genes: ACINIS235_RS08860

12. sirohydrochlorin dehydrogenase (NAD) (SHCHD2), EC 1.3.1.76, 2.1.1.107
   dihydrosirohydrochlorin + NAD+ => H+ + NADH + sirohydrochlorin  (cytosol)
   Genes: 903905.3.796_1_2.peg or 903905.3.796_1_2.peg

13. sirohydrochlorin ferrochelatase (SHCHF), EC 2.1.1.107, 1.3.1.76, 4.99.1.4
   Fe2+ + sirohydrochlorin => 3 H+ + Siroheme  (cytosol)
   Genes: ACINIS235_RS08860

Genes: 903905.3.3466_35.peg, ACINIS235_RS21805, 903905.3.3470_37.peg, 903905.3.1727_31.peg, ACINIS235_RS08860, ACINIS235_RS21815, 903905.3.796_1_2.peg